One subsystem of iSynCJ816 (hongzhonglu/AlphaGEM), a genome-scale metabolic model of an organism or community that the file does not name: 7 reactions.
The model file names no subsystems; reactions are grouped by the subsystem or pathway that their identifiers have in BiGG, VMH, KEGG or MetaCyc, so a group may be only a fragment of its pathway.

Boundary reactions, cytosol, leaves the system: Glycogen C6H10O5; Poly-beta-hydroxybutyrate; Cyanophycin (multi-Larginyl-poli [L--aspartic acid]) polimer (n); N1-(alpha-D-ribosyl)-5,6-dimethylbenzimidazole; Fumarate.
Boundary reactions, cytosol, enters the system: Amylose.
Boundary reactions, cytosol, closed by default: 1,4-alpha-D-glucan.

Subsystem: Intracellular source/sink